Model Exported from COBRA Toolbox (hongzhonglu/yeast_GEM_multi_omics_analysis): Transport [c, lp]
Organism: Saccharomyces cerevisiae S288C
34 reactions.

- ergosterol (s_0666) <-> ergosterol (s_0669) in the cytoplasm. ergosterol transport, no gene assigned.
- H+ (s_0794) <-> H+ (s_0798) in the cytoplasm. H+ diffusion, no gene assigned.
- coenzyme A (s_0529) <-> coenzyme A (s_0531) in the cytoplasm. coenzyme A: cytoplasm to LP, no gene assigned. MetaNetX ID curated (PR #220)
- palmitate (s_1286) <-> palmitate (s_2846) in the cytoplasm. hexadecanoate (n-C16:0) transport, cytoplasm-lipid particle, no gene assigned.
- palmitoleate (s_1293) <-> palmitoleate (s_2848) in the cytoplasm. hexadecenoate (n-C16:1) transport, cytoplasm-lipid particle, no gene assigned.
- stearate (s_1449) <-> stearate (s_2850) in the cytoplasm. octadecanoate (n-C18:0) transport, cytoplasm-lipid particle, no gene assigned.
- oleate (s_1260) <-> oleate (s_2852) in the cytoplasm. octadecenoate (n-C18:1) transport, cytoplasm-lipid particle, no gene assigned.
- lauroyl-CoA (s_1073) <-> lauroyl-CoA (s_2843) in the cytoplasm. lauroyl-CoA transport, cytoplasm-lipid particle, no gene assigned.
- myristoyl-CoA (s_1176) <-> myristoyl-CoA (s_2845) in the cytoplasm. myristoyl-CoA transport, cytoplasm-lipid particle, no gene assigned.
- palmitoyl-CoA (s_1302) <-> palmitoyl-CoA (s_2847) in the cytoplasm. palmitoyl-CoA transport, cytoplasm-lipid particle, no gene assigned.
- palmitoleoyl-CoA(4-) (s_2877) <-> palmitoleoyl-CoA(4-) (s_2849) in the cytoplasm. palmitoleoyl-CoA transport, cytoplasm-lipid particle, no gene assigned.
- stearoyl-CoA (s_1454) <-> stearoyl-CoA (s_2851) in the cytoplasm. stearoyl-CoA transport, cytoplasm-lipid particle, no gene assigned.
- oleoyl-CoA (s_1262) <-> oleoyl-CoA (s_2853) in the cytoplasm. oleoyl-CoA transport, cytoplasm-lipid particle, no gene assigned.
- glycerol 3-phosphate (s_0767) <-> glycerol 3-phosphate (s_0769) in the cytoplasm. glycerol 3-phosphate transport, cytoplasm-lipid particle, no gene assigned.
- dihydroxyacetone phosphate (s_0629) <-> dihydroxyacetone phosphate (s_0631) in the cytoplasm. dihydroxyacetone phosphate transport, cytoplasm-lipid particle, no gene assigned.
- NADPH (s_1212) <-> NADPH (s_2952) in the cytoplasm. NADPH transport, cytoplasm-lipid particle, no gene assigned.
- NADP(+) (s_1207) <-> NADP(+) (s_2953) in the cytoplasm. NADP(+) transport, cytoplasm-lipid particle, no gene assigned.
- ATP (s_0434) <-> ATP (s_2840) in the cytoplasm. ATP transport, cytoplasm-lipid particle, no gene assigned.
- AMP (s_0423) <-> AMP (s_2842) in the cytoplasm. AMP transport, cytoplasm-lipid particle, no gene assigned.
- diphosphate (s_0633) <-> diphosphate (s_0635) in the cytoplasm. diphosphate transport, cytoplasm-lipid particle, no gene assigned.
- diglyceride (1-16:0, 2-16:1) (s_3497) <-> diglyceride (1-16:0, 2-16:1) (s_3043) in the cytoplasm. diglyceride (1-16:0, 2-16:1) transport, cytoplasm-lipid particle, no gene assigned.
- diglyceride (1-16:1, 2-16:1) (s_3500) <-> diglyceride (1-16:1, 2-16:1) (s_3047) in the cytoplasm. diglyceride (1-16:1, 2-16:1) transport, cytoplasm-lipid particle, no gene assigned.
- diglyceride (1-18:0, 2-16:1) (s_3502) <-> diglyceride (1-18:0, 2-16:1) (s_3051) in the cytoplasm. diglyceride (1-18:0, 2-16:1) transport, cytoplasm-lipid particle, no gene assigned.
- diglyceride (1-18:1, 2-16:1) (s_3504) <-> diglyceride (1-18:1, 2-16:1) (s_3055) in the cytoplasm. diglyceride (1-18:1, 2-16:1) transport, cytoplasm-lipid particle, no gene assigned.
- diglyceride (1-16:0, 2-18:1) (s_3506) <-> diglyceride (1-16:0, 2-18:1) (s_3045) in the cytoplasm. diglyceride (1-16:0, 2-18:1) transport, cytoplasm-lipid particle, no gene assigned.
- diglyceride (1-16:1, 2-18:1) (s_3508) <-> diglyceride (1-16:1, 2-18:1) (s_3049) in the cytoplasm. diglyceride (1-16:1, 2-18:1) transport, cytoplasm-lipid particle, no gene assigned.
- diglyceride (1-18:0, 2-18:1) (s_3510) <-> diglyceride (1-18:0, 2-18:1) (s_3053) in the cytoplasm. diglyceride (1-18:0, 2-18:1) transport, cytoplasm-lipid particle, no gene assigned.
- diglyceride (1-18:1, 2-18:1) (s_3512) <-> diglyceride (1-18:1, 2-18:1) (s_3057) in the cytoplasm. diglyceride (1-18:1, 2-18:1) transport, cytoplasm-lipid particle, no gene assigned.
- H2O (s_0803) <-> H2O (s_3657) in the cytoplasm. H2O transport, cytoplasm-lipid particle, no gene assigned.
- glycerol (s_3684) <-> glycerol (s_0765) in the cytoplasm. glycerol transport, lipid particle-cytoplasm, no gene assigned.
- docosanoyl-CoA (s_2872) <-> docosanoyl-CoA (s_2880) in the cytoplasm. docosanoyl-CoA transport, lipid particle-cytoplasm, no gene assigned.
- tetracosanoyl-CoA (s_2874) <-> tetracosanoyl-CoA (s_1479) in the cytoplasm. tetracosanoyl-CoA transport, lipid particle-cytoplasm, no gene assigned.
- hexacosanoyl-CoA (s_2876) <-> hexacosanoyl-CoA (s_0816) in the cytoplasm. hexacosanoyl-CoA transport, lipid particle-cytoplasm, no gene assigned.
- farnesyl diphosphate (s_0190) <-> farnesyl diphosphate (s_0692) in the cytoplasm. farnesyl diphosphate transport, no gene assigned.